947033.5 (emmamglass/ProbioticsAndWomensHealth): C5-Branched dibasic acid metabolism
Organism: Legionella steelei
4 reactions and 5 genes.
The model file names no subsystems; reactions are grouped by the subsystem or pathway that their identifiers have in BiGG, VMH, KEGG or MetaCyc, so a group may be only a fragment of its pathway.
The model names genes by KEGG entries, such as lcj:NCTC11976_00212. These are probably homologs, not this organism's own genes.

- Itaconate + ATP + CoA ⇌ Itaconyl-CoA + ADP + Phosphate in the cytosol. Itaconate--CoA ligase (ADP-forming) (EC 6.2.1.5), encoded by lcj:NCTC11976_00212 or lcj:NCTC11976_00211.
- Succinyl-CoA + Itaconate ⇌ Succinate + Itaconyl-CoA in the cytosol. Succinyl-CoA:citramalate CoA-transferase (EC 2.8.3.20, 2.8.3.7), encoded by llo:LLO_3024.
- L-Citramalyl-CoA ⇌ H2O + Itaconyl-CoA in the cytosol. (3S)-Citramalyl-Coa Hydro-Lyase (Itaconyl-Coa-Forming) (EC 4.2.1.56), encoded by lcj:NCTC11976_03021.
- L-Citramalyl-CoA ⇌ Pyruvate + Acetyl-CoA in the cytosol. (3S)-Citramalyl-Coa Pyruvate-Lyase (Acetyl-Coa-Forming) (EC 4.1.3.24, 4.1.3.25), encoded by lcj:NCTC11976_03020.

Genes: lcj:NCTC11976_00212, lcj:NCTC11976_00211, lcj:NCTC11976_03020, llo:LLO_3024, lcj:NCTC11976_03021